One subsystem of AGORA2 Escherichia coli MS 78 1, a genome-scale metabolic model of Escherichia coli MS 78 1, version 2.01: 4 reactions and 5 genes.

- 4-hydroxybenzoate + H+ ⇌ CO2 + Phenol in the cytosol. 4 hydroxybenzoate carboxy lyase phenol forming, encoded by HMPREF9535_RS17980. MetaNetX MNXR7063.
- 4-nitrophenyl phosphate(2-) + H2O → H+ + phosphate + 4-Hydroxynitrobenzene, p-Nitrophenol in the cytosol. 4-Nitrophenyl phosphate phosphohydrolase (EC 3.1.3.1, 3.1.3.2, 3.1.3.41), encoded by WP_001367728.1 or HMPREF9535_RS00240. MetaNetX MNXR6332.
- anthranilate + ATP ⇌ N-Adenylylanthranilate + Diphosphate in the cytosol. ATP:anthranilate N-adenylyltransferase, encoded by HMPREF9535_RS03045.
- Benzamide + H2O → benzoate + Ammonium in the cytosol. Acylamide aminohydrolase (EC 3.5.1.4), encoded by HMPREF9535_RS19915. MetaNetX MNXR93869.

Genes: HMPREF9535_RS17980, WP_001367728.1, HMPREF9535_RS00240, HMPREF9535_RS03045, HMPREF9535_RS19915

Subsystem: Aminobenzoate degradation